One subsystem of Bl_obeum_A2162 (cumbof/muODE), a genome-scale metabolic model of an organism or community that the file does not name: 10 reactions and 2 genes.

- 7 Isopentenyldiphosphate + trans,trans,cis-Geranylgeranyl diphosphate → 7 H+ + 7 PPi + Bactoprenyl diphosphate in the cytosol. (2E,6E)-farnesyl-diphosphate:isopentenyl-diphosphate cistransferase (adding 8 isopentenyl units) (EC 2.5.1.31), encoded by NZ_DS483518_1_333.
- H2O + Bactoprenyl diphosphate → 2 H+ + Phosphate + Undecaprenylphosphate in the cytosol. Undecaprenyl-diphosphate phosphohydrolase (EC 3.6.1.27), encoded by NZ_DS483517_1_319.
- 8 Isopentenyldiphosphate + Farnesyldiphosphate → 8 H+ + 8 PPi + Bactoprenyl diphosphate in the cytosol. Undecaprenyl diphosphate synthase (EC 2.5.1.31), encoded by NZ_DS483518_1_333.
- H+ + Isopentenyldiphosphate + trans,trans,cis-Geranylgeranyl diphosphate → PPi + ditrans,dicis-Pentaprenyl diphosphate in the cytosol. trans,trans,cis-geranylgeranyl-diphosphate:isopentenyl-diphosphate (EC 2.5.1.31), encoded by NZ_DS483518_1_333.
- Isopentenyldiphosphate + ditrans,dicis-Pentaprenyl diphosphate → H+ + PPi + ditrans,tricis-Hexaprenyl diphosphate in the cytosol. ditrans,dicis-pentaprenyl-diphosphate:isopentenyl-diphosphate (EC 2.5.1.31), encoded by NZ_DS483518_1_333.
- Isopentenyldiphosphate + ditrans,tricis-Hexaprenyl diphosphate → H+ + PPi + ditrans,tetracis-Heptaprenyl diphosphate in the cytosol. ditrans,tricis-hexaprenyl-diphosphate:isopentenyl-diphosphate (EC 2.5.1.31), encoded by NZ_DS483518_1_333.
- Isopentenyldiphosphate + ditrans,tetracis-Heptaprenyl diphosphate → H+ + PPi + ditrans,pentacis-Octaprenyl diphosphate in the cytosol. ditrans,tetracis-heptaprenyl-diphosphate:isopentenyl-diphosphate (EC 2.5.1.31), encoded by NZ_DS483518_1_333.
- Isopentenyldiphosphate + ditrans,pentacis-Octaprenyl diphosphate → H+ + PPi + ditrans,hexacis-Nonaprenyl diphosphate in the cytosol. ditrans,pentacis-octaprenyl-diphosphate:isopentenyl-diphosphate (EC 2.5.1.31), encoded by NZ_DS483518_1_333.
- Isopentenyldiphosphate + ditrans,hexacis-Nonaprenyl diphosphate → 3 H+ + PPi + all trans Decaprenyl diphosphate in the cytosol. ditrans,hexacis-nonaprenyl-diphosphate:isopentenyl-diphosphate (EC 2.5.1.31), encoded by NZ_DS483518_1_333.
- Isopentenyldiphosphate + all trans Decaprenyl diphosphate → H+ + PPi + Bactoprenyl diphosphate in the cytosol. Di-trans-poly-cis-decaprenylcistransferase (EC 2.5.1.31), encoded by NZ_DS483518_1_333.

Subsystem: di-trans,poly-cis-undecaprenyl phosphate biosynthesis